1232452.0 (lanl/friendlyNets): Galactose metabolism
Organism: Clostridiales bacterium VE202-14
11 reactions and 8 genes.
The model file names no subsystems; reactions are grouped by the subsystem or pathway that their identifiers have in BiGG, VMH, KEGG or MetaCyc, so a group may be only a fragment of its pathway.

reaction | equation | compartment | EC | gene rule | PMID
rxn02314_c0: ATP:D-tagatose-6-phosphate 1-phosphotransferase | D-Tagatose 6-phosphate + ATP -> D-Tagatose 1,6-biphosphate + ADP + H+ | cytosol | 2.7.1.11, 2.7.1.144, 2.7.1.56 | MCX7951972.1 or MCX7950939.1 | -
rxn00214_c0: UDPglucose 4-epimerase | UDP-glucose <-> UDP-galactose | cytosol | 5.1.3.2 | MCX7950789.1 | -
rxn00701_c0: UDPglucose:alpha-D-galactose-1-phosphate uridylyltransferase | UDP-glucose + D-Galactose 1-phosphate <-> UDP-galactose + Glucose-1-phosphate | cytosol | 2.7.7.12 | MCX7950792.1 | -
rxn06934_c0: Protein-N(pai)-phosphohistidine:sugar N(pai)-phosphotransferase | Dulcose + Protein N-pros-phosphohistidine <-> Galactitol 1-phosphate + Protein histidine | cytosol | 2.7.1.69 | MCX7950403.1 | -
rxn03504_c0: N-Acetyl-D-galactosamine 6-phosphate amidohydrolase | N-Acetyl-D-galactosamine 6-phosphate + H2O <-> D-Galactosamine 6-phosphate + Acetate | cytosol | 3.5.1.25 | MCX7950825.1 | -
rxn02596_c0: a-galactosidase (stachyose) | Stachyose + H2O -> Galactose + Melitose | cytosol | 3.2.1.22 | MCX7951282.1 | -
rxn00817_c0: melibiose galactohydrolase | Melibiose + H2O <-> D-Glucose + Galactose | cytosol | 3.2.1.22 | MCX7951282.1 | -
rxn00808_c0: ATP:D-galactose 1-phosphotransferase | ATP + Galactose -> ADP + H+ + D-Galactose 1-phosphate | cytosol | 2.7.1.6 | MCX7950791.1 | -
rxn00355_c0: UTP:alpha-D-galactose-1-phosphate uridylyltransferase | D-Galactose 1-phosphate + UTP -> PPi + UDP-galactose | cytosol | 2.7.7.10 | MCX7950792.1 | -
rxn00818_c0: Raffinose galactohydrolase | Melitose + H2O -> Sucrose + Galactose | cytosol | 3.2.1.22 | MCX7951282.1 | -
rxn03838_c0: rxn03838 | Manninotriose + H2O -> Galactose + Melibiose | cytosol | 3.2.1.22 | MCX7951282.1 | -